EMBL GEMs Nesterenkonia massiliensis NP1: Fructose and mannose metabolism
Organism: Nesterenkonia massiliensis NP1
3 reactions and 3 genes.
The model file names no subsystems; reactions are grouped by the subsystem or pathway that their identifiers have in BiGG, VMH, KEGG or MetaCyc, so a group may be only a fragment of its pathway.

reaction | equation | compartment | EC | gene rule | PMID
D Fructose 1 phosphate D glyceraldehyde 3 phosphate lyase | D-Fructose 1-phosphate <=> Dihydroxyacetone phosphate + D-Glyceraldehyde | cytosol | 4.1.2.13 | - | -
L-rhamnose transport via proton symport | H+ [extracellular space] + L-Rhamnose [extracellular space] => H+ [cytosol] + L-Rhamnose [cytosol] | several | - | WP_044495694.1 | -
D sorbitol dehydrogenase  D fructose producing | NAD+ + D-Sorbitol => D-Fructose + H+ + NADH | cytosol | 1.1.1.15 | WP_044492617.1 or WP_081652710.1 | -

Genes: WP_044495694.1, WP_044492617.1, WP_081652710.1